reduced_model_S16 (LewisLabUCSD/iCHO3K): INTRACELLULAR SOURCE/SINK
Organism: an organism or community that the file does not name
5 reactions.

Boundary reactions, lysosome, both ways: 2',3'-Cyclic AMP.
Boundary reactions, endoplasmic reticulum, both ways: glycophosphatidylinositol (gpi)-anchored protein precursor.
Boundary reactions, Golgi apparatus, both ways: protein-linked serine or threonine residue (o-glycosylation site).
Boundary reactions, cytosol, both ways: tyr-194 of apo-glycogenin protein (primer for glycogen synthesis).
Boundary reactions, nucleus, both ways: dna cytosine.